AGORA2 Romboutsia nov ERR1022465: Urea cycle
Organism: Romboutsia nov ERR1022465
4 reactions and 3 genes.

- L-arginine + H2O => Ornithine + Urea in the cytosol. Arginase (EC 3.5.3.1), encoded by ERR1022465.contigs.RAST.CDS.1755.
- Carbamoyl phosphate + Ornithine <=> L-citrulline + H+ + phosphate in the cytosol. ornithine carbamoyltransferase (EC 2.1.3.3), encoded by ERR1022465.contigs.RAST.CDS.1232.
- L-Glutamate 5-semialdehyde => 1-Pyrroline-5-carboxylate + H2O + H+ in the cytosol. L-Glutamate 5-Semialdehyde Dehydratase (Spontaneous), no gene assigned.
- S-Adenosylmethioninamine + Putrescine => 5-Methylthioadenosine + H+ + Spermidine in the cytosol. Spermidine Synthase (EC 2.5.1.16), encoded by ERR1022465.contigs.RAST.CDS.1241.